KBase model GCF_000212695.1: Alanine, aspartate and glutamate metabolism
Organism: Cellulomonas fimi ATCC 484
14 reactions and 19 genes.
The model file names no subsystems; reactions are grouped by the subsystem or pathway that their identifiers have in BiGG, VMH, KEGG or MetaCyc, so a group may be only a fragment of its pathway.

1. Succinate-semialdehyde:NADP+ oxidoreductase (rxn00509_c0), EC 1.2.1.16, 1.2.1.79
   H2O + NADP + 4-Oxobutanoate → NADPH + Succinate + 2 H+  (cytosol)
   Genes: CELF_RS07790
   KEGG R00714

2. L-Aspartic acid:oxygen oxidoreductase (deaminating) (rxn00262_c0), EC 1.4.3.16, 1.4.3.2
   H2O + O2 + L-Aspartate → NH3 + H2O2 + Oxaloacetate  (cytosol)
   Genes: CELF_RS02855
   KEGG R00357

3. L-Aspartate:2-oxoglutarate aminotransferase (rxn00260_c0), EC 2.6.1.1
   2-Oxoglutarate + L-Aspartate ⇌ L-Glutamate + Oxaloacetate  (cytosol)
   Genes: CELF_RS14305 and CELF_RS11125 and CELF_RS04940 and CELF_RS03195 and CELF_RS07325
   KEGG R00355

4. L-glutamine:D-fructose-6-phosphate isomerase (deaminating) (rxn00555_c0), EC 2.6.1.16
   L-Glutamine + D-fructose-6-phosphate ⇌ L-Glutamate + D-Glucosamine phosphate  (cytosol)
   Genes: CELF_RS05280
   KEGG R00768

5. (S)-1-pyrroline-5-carboxylate:NAD+ oxidoreductase (rxn00503_c0), EC 1.5.1.12
   2 H2O + NAD + 1-Pyrroline-5-carboxylate ⇌ NADH + L-Glutamate + H+  (cytosol)
   Genes: CELF_RS06455
   KEGG R00707

6. L-Glutamate:NAD+ oxidoreductase (deaminating) (rxn00182_c0), EC 1.4.1.2, 1.4.1.3, 1.4.1.4
   H2O + NAD + L-Glutamate ⇌ NADH + NH3 + 2-Oxoglutarate + H+  (cytosol)
   Genes: CELF_RS06445
   KEGG R00243

7. L-Glutamate:NADP+ oxidoreductase (deaminating) (rxn00184_c0), EC 1.4.1.3, 1.4.1.4
   H2O + NADP + L-Glutamate ⇌ NADPH + NH3 + 2-Oxoglutarate + H+  (cytosol)
   Genes: CELF_RS06445
   KEGG R00248

8. L-Glutamate:NADP+ oxidoreductase (transaminating) (rxn00085_c0), EC 1.4.1.13
   NADP + 2 L-Glutamate ⇌ NADPH + 2-Oxoglutarate + L-Glutamine + H+  (cytosol)
   Genes: CELF_RS09150 and CELF_RS12860 and CELF_RS09155
   KEGG R00114

9. L-Glutamine amidohydrolase (rxn00189_c0), EC 3.5.1.2, 3.5.1.38, 6.3.5.4
   H2O + L-Glutamine → NH3 + L-Glutamate  (cytosol)
   Genes: CELF_RS11315
   KEGG R00256

10. L-Glutamate:ammonia ligase (ADP-forming) (rxn00187_c0), EC 6.3.1.2
   ATP + NH3 + L-Glutamate → ADP + Phosphate + L-Glutamine + H+  (cytosol)
   Genes: CELF_RS11225 and CELF_RS11310
   KEGG R00253

11. L-Alanine:NAD+ oxidoreductase (deaminating) (rxn00278_c0), EC 1.4.1.1
   H2O + NAD + L-Alanine ⇌ NADH + NH3 + Pyruvate + H+  (cytosol)
   Genes: CELF_RS08945
   KEGG R00396

12. L-Citrulline:L-aspartate ligase (AMP-forming) (rxn01434_c0), EC 6.3.4.5
   ATP + L-Aspartate + Citrulline ⇌ PPi + AMP + 2 H+ + L-Argininosuccinate  (cytosol)
   Genes: CELF_RS08385
   KEGG R01954

13. 2-(Nomega-L-arginino)succinate arginine-lyase (fumarate-forming) (rxn00802_c0), EC 4.3.2.1
   L-Argininosuccinate ⇌ L-Arginine + Fumarate  (cytosol)
   Genes: CELF_RS08390
   KEGG R01086

14. L-Aspartate:ammonia ligase (AMP-forming) (rxn00340_c0), EC 6.3.1.1, 6.3.5.4
   ATP + NH3 + L-Aspartate → PPi + AMP + 2 H+ + L-Asparagine  (cytosol)
   KEGG R00483